pyrimidine ribonucleosides degradation in an organism or community that the file does not name
Subsystem of CG (cumbof/muODE), a genome-scale metabolic model of an organism or community that the file does not name. It holds 8 reactions and 3 genes.

- H2O + H+ + Cytidine → NH3 + Uridine in the cytosol. Cytidine aminohydrolase (EC 3.5.4.5), no gene assigned. KEGG R01878; MetaNetX MNXR97039.
- Phosphate + Uridine ⇌ Uracil + Ribose 1-phosphate in the cytosol. Uridine:phosphate alpha-D-ribosyltransferase (EC 2.4.2.3, 2.4.2.2), encoded by CP102272_1_2175. KEGG R01876; MetaNetX MNXR103377.
- Phosphate + Deoxyuridine ⇌ Uracil + deoxyribose-1-phosphate in the cytosol. deoxyuridine:orthophosphate 2-deoxy-D-ribosyltransferase (EC 2.4.2.3, 2.4.2.2), encoded by CP102272_1_3003 or CP102272_1_5099. KEGG R02484; MetaNetX MNXR97818.
- Phosphate + Cytidine ⇌ Ribose 1-phosphate + Cytosine in the cytosol. Cytidine:orthophosphate alpha-D-ribosyltransferase (EC 2.4.2.3, 2.4.2.2), encoded by CP102272_1_2175. KEGG R02296; MetaNetX MNXR103376.
- Ribose 1-phosphate + 5-FU ⇌ Phosphate + 5-Fluorouridine in the cytosol. 5-fluorouridine:phosphate alpha-D-ribosyltransferase (EC 2.4.2.3, 2.4.2.2), encoded by CP102272_1_2175. KEGG R08229; MetaNetX MNXR111790.
- Phosphate + N-D-Ribosylpyrimidine → H+ + Ribose 1-phosphate + Pyrimidine in the cytosol. Pyrimidine-nucleoside:orthophosphate alpha-D-ribosyltransferase (EC 2.4.2.3, 2.4.2.2), encoded by CP102272_1_2175. KEGG R02298; MetaNetX MNXR107431.
- H2O + H+ + Deoxycytidine → NH3 + Deoxyuridine in the cytosol. Deoxycytidine aminohydrolase (EC 3.5.4.5), no gene assigned. KEGG R02485; MetaNetX MNXR97207.
- H2O + H+ + 5'-Deoxy-5-fluorocytidine → NH3 + Doxifluridine in the cytosol. 5'-deoxy-5-fluorocytidine aminohydrolase (EC 3.5.4.5), no gene assigned. KEGG R08221; MetaNetX MNXR111785.